One subsystem of 249188.3 (emmamglass/ProbioticsAndWomensHealth), a genome-scale metabolic model of Parahaemophilus pittmaniae: 5 reactions and 8 genes.
The model file names no subsystems; reactions are grouped by the subsystem or pathway that their identifiers have in BiGG, VMH, KEGG or MetaCyc, so a group may be only a fragment of its pathway.
Gene identifiers with a prefix, such as hmo:HM1_1592, appear to be sequence matches in KEGG and can belong to other species.

reaction | equation | compartment | EC | gene rule | PMID
Udp-N-Acetylmuramoyl-L-Alanyl-D-Glutamyl-L-Lysine:Alanyl-D-Alanine Ligase (Adp-Forming) | UDP-N-acetylmuramoyl-L-alanyl-D-glutamyl-L-lysine + ATP + Ala-Ala ⇌ UDP-N-acetylmuramoyl-L-alanyl-D-glutamyl-L-lysyl-D-alanyl-D-alanine + ADP + Phosphate + H+ | cytosol | 6.3.2.10 | hmo:HM1_1592 or hpit:NCTC13334_01195 or halk:CUU95_12670 or thu:AC731_011185 | -
Udpmurac(Oyl-L-Ala-D-Gamma-Glu-L-Lys-D-Ala-D-Ala):Undecaprenyl-Phosphate Phospho-N-Acetylmuramoyl-Pentapeptide-Transferase | UDPMurAc(oyl-L-Ala-D-gamma-Glu-L-Lys-D-Ala-D-Ala) + Undecaprenylphosphate ⇌ MurAc(oyl-L-Ala-D-gamma-Glu-L-Lys-D-Ala-D-Ala)-diphospho- undecaprenol + UMP | cytosol | 2.7.8.13 | hpit:NCTC13334_01196 | -
Udp-N-Acetylmuramoyl-L-Alanyl-Gamma-D-Glutamyl-Meso-2,6-Diaminopimeloyl-D-Alanyl-D-Alanine:Undecaprenyl-Phosphate Phospho-N-Acetylmuramoyl-Pentapeptide-Transferase | Undecaprenylphosphate + UDP-N-acetylmuramoyl-L-alanyl-D-glutamyl-6-carboxy-L-lysyl-D-alanyl- D-alanine ⇌ UMP + Undecaprenyl-diphospho-N-acetylmuramoyl-L-alanyl-D-glutamyl-meso-2-6-diaminopimeloyl-D-alanyl-D-alanine | cytosol | 2.7.8.13 | hpit:NCTC13334_01196 | -
Udp-N-Acetyl-D-Glucosamine:Undecaprenyl-Diphospho-N-Acetylmuramoyl-L-Alanyl-Gamma-D-Glutamyl-Meso-2,6-Diaminopimeloyl-D-Alanyl-D-Alanine 4-Beta-N-Acetylglucosaminlytransferase | Undecaprenyl-diphospho-N-acetylmuramoyl-L-alanyl-D-glutamyl-meso-2-6-diaminopimeloyl-D-alanyl-D-alanine + UDP-N-acetylglucosamine ⇌ Undecaprenyl-diphospho-N-acetylmuramoyl--N-acetylglucosamine-L-ala-D-glu-meso-2-6-diaminopimeloyl-D-ala-D-ala + UDP | cytosol | 2.4.1.227 | mjh:JH146_0470 or lxy:O159_16300 or hpit:NCTC13334_01199 | -
Udp-N-Acetyl-D-Glucosamine:N-Acetyl-Alpha-D-Muramyl(Oyl-L-Ala-Gamma-D-Glu-L-Lys-D-Ala-D-Ala)-Diphosphoundecaprenol 4-Beta-N-Acetylglucosaminlytransferase | MurAc(oyl-L-Ala-D-gamma-Glu-L-Lys-D-Ala-D-Ala)-diphospho- undecaprenol + UDP-N-acetylglucosamine ⇌ Undecaprenyl-diphospho-N-acetylmuramoyl-(N-acetylglucosamine)-L-alanyl-gamma-D-glutamyl-L-lysyl-D-alanyl-D-alanine + UDP | cytosol | 2.4.1.227 | mjh:JH146_0470 or lxy:O159_16300 or hpit:NCTC13334_01199 | -

Subsystem: Peptidoglycan biosynthesis